Nicotinate and nicotinamide metabolism in an organism or community that the file does not name
Subsystem of SRR9205629.asm1 (Gibbons-Lab/2021_microbiome_course_data), a genome-scale metabolic model of an organism or community that the file does not name. It holds 3 reactions and 2 genes.
The model file names no subsystems; reactions are grouped by the subsystem or pathway that their identifiers have in BiGG, VMH, KEGG or MetaCyc, so a group may be only a fragment of its pathway.

1. L-aspartate oxidase, EC 1.4.1.21
   L-Aspartate + NAD+ => 2 H+ + Iminoaspartate + NADH  (cytosol)
   Genes: k141_15_62

2. L-aspartate oxidase, EC 1.4.1.21
   L-Aspartate + NADP+ => 2 H+ + Iminoaspartate + NADPH  (cytosol)
   Genes: k141_15_62

3. NAPRTase (rev), EC 2.4.2.11
   H+ + Nicotinate + 5-Phospho-alpha-D-ribose 1-diphosphate <=> Nicotinate D-ribonucleotide + Diphosphate  (cytosol)
   Genes: k141_23_316